2702.101 (emmamglass/bacterialvaginosis_interactions): Thiamine metabolism
Organism: Gardnerella vaginalis
8 reactions and 7 genes.
The model file names no subsystems; reactions are grouped by the subsystem or pathway that their identifiers have in BiGG, VMH, KEGG or MetaCyc, so a group may be only a fragment of its pathway.
Gene identifiers with a prefix, such as gvh:HMPREF9231_0569, appear to be sequence matches in KEGG and can belong to other species.

- Toxopyrimidine + 4-Methyl-5--2-hydroxyethyl-thiazole => H2O + Thiamin in the cytosol. Thiamin Hydrolase (EC 3.5.99.2), encoded by gvh:HMPREF9231_0569.
- Thiamin + ATP <=> TPP + AMP + H+ in the cytosol. Thiamine Pyrophosphokinase (EC 2.7.6.2), encoded by gva:HMPREF0424_0473.
- H2O + TPP <=> Phosphate + H+ + Thiamine phosphate in the cytosol. Thiamin Diphosphate Phosphohydrolase (EC 3.6.1.15), encoded by psuu:Psuf_007680.
- Thiamine phosphate + H2O => Phosphate + H+ + Thiamin in the cytosol. Rxnqt-4191.D (EC 3.1.3.-, 3.1.3.100, 3.1.3.2), encoded by psuu:Psuf_007680.
- Glycine => Iminoglycine + 2 H+ in the cytosol. glycine oxidase (EC 1.4.3.19), encoded by gva:HMPREF0424_1286.
- ATP + 4-Methyl-5--2-hydroxyethyl-thiazole <=> 4-Methyl-5--2-phosphoethyl-thiazole + ADP + H+ in the cytosol. Hydroxyethylthiazole Kinase (EC 2.7.1.50), encoded by gva:HMPREF0424_1158 or gvh:HMPREF9231_0090.
- ATP + Toxopyrimidine <=> ADP + H+ + 4-Amino-5-phosphomethyl-2-methylpyrimidine in the cytosol. Hydroxymethylpyrimidine Kinase (Phosphorylating) (EC 2.7.1.49), encoded by gvg:HMPREF0421_20209.
- 4-Amino-5-phosphomethyl-2-methylpyrimidine + ATP <=> 4-Amino-2-methyl-5-diphosphomethylpyrimidine + ADP in the cytosol. Hydroxymethylpyrimidine Phosphokinase (EC 2.7.4.7), encoded by gvg:HMPREF0421_20209.

Genes: gva:HMPREF0424_0473, gvh:HMPREF9231_0569, gva:HMPREF0424_1286, gva:HMPREF0424_1158, gvh:HMPREF9231_0090, psuu:Psuf_007680, gvg:HMPREF0421_20209